EMBL GEMs Peptoniphilus senegalensis JC140 type strain JC140: Methylglyoxal Metabolism
Organism: Peptoniphilus senegalensis JC140 type strain JC140
5 reactions and 5 genes.
The model file names no subsystems; reactions are grouped by the subsystem or pathway that their identifiers have in BiGG, VMH, KEGG or MetaCyc, so a group may be only a fragment of its pathway.

1. Lacaldehyde reductase (R-propane-1,2-diol forming) (LCARR), EC 1.1.1.77
   H+ + D-Lactaldehyde + NADH ⇌ (R)-Propane-1,2-diol + NAD+  (cytosol)
   Genes: WP_019108385.1

2. Methylglyoxal synthase (MGSA), EC 4.2.3.3
   Dihydroxyacetone phosphate → Methylglyoxal + Phosphate  (cytosol)
   Genes: WP_019108156.1 or WP_019108268.1 (can also be spontaneous)

3. Aldose reductase (methylglyoxal) (ALR2), EC 1.1.1.-
   H+ + Methylglyoxal + NADPH → Acetol + NADP+  (cytosol)

4. Lactoylglutathione lyase (LGTHL), EC 4.4.1.5
   Reduced glutathione + Methylglyoxal → (R)-S-Lactoylglutathione  (cytosol)
   Genes: WP_019107516.1

5. Hydroxyacylglutathione hydrolase (GLYOX), EC 3.1.2.6
   H2O + (R)-S-Lactoylglutathione → Reduced glutathione + H+ + D-Lactate  (cytosol)
   Genes: WP_019107891.1

Genes: WP_019107891.1, WP_019108385.1, WP_019107516.1, WP_019108156.1, WP_019108268.1